AGORA 1.03 Bifidobacterium bifidum BGN4: genome-scale metabolic model of Bifidobacterium bifidum BGN4
AGORA reconstructs the metabolism of human gut microbes semi-automatically (Magnusdottir et al. 2017, PMID 27893703).

The model has 1041 reactions, 938 metabolites and 505 genes. Metabolites by compartment: cytosol 799, extracellular space 139.

Subsystems (reactions, genes):
- Exchange/demand reaction: 152, 110
- Transport, extracellular: 127, 49
- Glycerophospholipid metabolism: 118, 11
- Fatty acid synthesis: 75, 7
- Nucleotide interconversion: 56, 20
- Cell wall biosynthesis: 32, 19
- Lipopolysaccharide biosynthesis: 31, 1
- Glycolysis/gluconeogenesis: 26, 20
- Folate metabolism: 26, 16
- Valine, leucine, and isoleucine metabolism: 21, 11
- Methionine and cysteine metabolism: 18, 14
- Peptide metabolism: 18, 3
- NAD metabolism: 17, 13
- Citric acid cycle: 16, 7
- Ubiquinone and other terpenoid-quinone biosynthesis: 15, 2
- O-Glycan degradation: 15, 0
- Glycine, serine, alanine, and threonine metabolism: 14, 15
- Pyruvate metabolism: 13, 12
- Terpenoid backbone biosynthesis: 13, 8
- Purine synthesis: 12, 10
- Histidine metabolism: 12, 11
- Pentose phosphate pathway: 12, 10
- Arginine and proline metabolism: 11, 18
- Thiamine metabolism: 11, 8
- Pyrimidine synthesis: 11, 17
- Phenylalanine metabolism: 11, 11
- Aminosugar metabolism: 9, 13
- Tryptophan metabolism: 9, 7
- Lysine metabolism: 9, 9
- Vitamin B6 metabolism: 7, 6
- CoA synthesis: 7, 6
- Glyoxylate and dicarboxylate metabolism: 7, 3
- Alanine and aspartate metabolism: 6, 15
- Starch and sucrose metabolism: 6, 3
- Pyrimidine catabolism: 6, 2
- Vitamin B2 metabolism: 6, 6
- Galactose metabolism: 6, 11
- Vitamin B12 metabolism: 5, 0
- Urea cycle: 5, 3
- Glutamate metabolism: 5, 6
- Purine catabolism: 4, 6
- Pentose and glucuronate interconversions: 4, 4
- Propanoate metabolism: 4, 8
- Nucleotide salvage pathway: 4, 3
- Plant polysaccharide degradation: 4, 1
- Bile acid metabolism: 4, 1
- Reactions with no subsystem: 3, 9
- Oxidative phosphorylation: 3, 2
- Fructose and mannose metabolism: 3, 2
- Tyrosine metabolism: 3, 2
- Inositol phosphate metabolism: 3, 1
- Unassigned: 3, 2
- beta-Alanine metabolism: 2, 1
- Butanoate metabolism: 2, 3
- Fatty acid oxidation: 2, 0
- Glutathione metabolism: 2, 3
- Biotin metabolism: 2, 3
- Cholesterol metabolism: 2, 1
- Nucleotide sugar metabolism: 2, 3
- Aminobenzoate degradation: 1, 1
- Benzoate degradation: 1, 2
- tRNA Charging: 1, 1
- Tetrahydrobiopterin metabolism: 1, 1
- Miscellaneous: 1, 1
- Lipoate metabolism: 1, 1
- ROS detoxification: 1, 1
- Others: 1, 1
- Sulfur metabolism: 1, 1

Biomass reaction biomass345: 0.0030965 10-Formyltetrahydrofolate + 0.0030965 2-Demethylmenaquinone 8 + 0.0030965 5-Methyltetrahydrofolate + 0.0030965 acyl carrier protein + 0.025011 Peptidoglycan polymer (n subunits) + 0.0030965 Adenosylcobalamin + 0.42793 L-alanine + 0.0030965 S-Adenosyl-L-methionine + 0.2467 L-argininium(1+) + 0.20083 L-asparagine + 0.20083 L-aspartate(1-) + 40.1102 ATP + 0.0030965 calcium(2+) + 0.0030965 Chloride + 0.010648 cardiolipin (tetraoctadecanoyl, n-C18:0) + 0.010648 cardiolipin (14-methyl-hexadecanoyl, anteiso-C17) + 0.010648 cardiolipin (15-methyl-hexadecanoyl, iso-C17) + 0.0030965 Coenzyme A + 0.0030965 Co2+ + 0.025011 core oligosaccharide lipid A + 0.084104 CTP + 0.0030965 Cu2+ + 0.076146 L-cysteine + 0.016021 dATP + 0.016021 dCTP + 0.016021 dGTP + DNA replication + 0.016021 dTTP + 0.0030965 Flavin adenine dinucleotide oxidized + 0.0030965 Fe2+ + 0.0030965 Fe3+ + 0.21909 L-glutamine + 0.21909 L-glutamate(1-) + 0.50987 Glycine + 0.0030965 Reduced glutathione + 0.13541 GTP + 35.5403 Water + 0.079264 L-histidine + 0.2418 L-isoleucine + 0.0030965 potassium + 0.37539 L-leucine + 0.28544 L-lysinium(1+) + 0.1278 L-methionine + 0.0030965 magnesium + 0.0030965 Mn2+ + 0.0030965 Menaquinone 8 + 0.0030965 Nicotinamide adenine dinucleotide + 0.0030965 Nicotinamide adenine dinucleotide phosphate + 0.010648 phosphatidylethanolamine (dioctadecanoyl, n-C18:0) + 0.010648 Phosphatidylethanolamine (14-methyl-hexadecanoyl, anteiso-C17) + 0.010648 Phosphatidylethanolamine (15-methyl-hexadecanoyl, iso-C17) + 0.010648 Phosphatidylglycerol (dioctadecanoyl, n-C18:0) + 0.010648 Phosphatidylglycerol (14-methyl-hexadecanoyl, anteiso-C17) + 0.010648 Phosphatidylglycerol (15-methyl-hexadecanoyl, iso-C17) + 0.15452 L-phenylalanine + 0.0030965 Protoheme + 0.18435 L-proline + Protein biosynthesis + 0.0030965 Putrescine + 0.0030965 Pyridoxal 5-phosphate + 0.0030965 Ubiquinone-8 + 0.0030965 Riboflavin + RNA transcription + 0.17946 L-serine + 0.0030965 Siroheme + 0.0030965 sulfate + 0.0030965 Spermidine + 0.0030965 5,6,7,8-Tetrahydrofolate + 0.0030965 Thiamine diphosphate + 0.21107 L-threonine + 0.047202 L-tryptophan + 0.12068 L-tyrosine + 0.025011 Undecaprenyl diphosphate + 0.090832 UTP + 0.35223 L-valine + 0.0030965 Zinc => 0.025011 Peptidoglycan polymer (n-1 subunits) + 40 ADP + 0.0030965 apoprotein + Produced biomass + 0.0030965 Cobinamide + 0.0030965 5,6-Dimethylbenzimidazole + 40 proton + 39.9969 hydrogenphosphate + 0.4846 Diphosphate